One subsystem of Model Exported from COBRA Toolbox (emilpaulitz/PCM), a genome-scale metabolic model of an organism or community that the file does not name: 30 reactions and 18 genes.

1. Pyr kinase, EC 2.7.1.40
   Adenosine 5-diphosphate + Phosphoenolpyruvate + H+, proton + 0.00453322 prot_G00303 + 0.00473809 prot_G00922 => Adenosine 5-triphosphate + Pyruvate  (chloroplast)
   Genes: ATTul_0_1G39020 and ATTul_0_3G32060

2. ATP:pyruvate,water phosphotransferase, EC 2.7.9.2
   H2O, water + Adenosine 5-triphosphate + Pyruvate + 0.447474 prot_standard => Adenosine 5-monophosphate + Orthophosphate + Phosphoenolpyruvate + 2 H+, proton  (chloroplast)
   Note: Evidence and GPR from Uniprot or BRENDA

3. Pyr kinase, EC 2.7.1.40
   Adenosine 5-diphosphate + Phosphoenolpyruvate + H+, proton + 0.00473809 prot_G00922 + 0.00459929 prot_G01405 => Adenosine 5-triphosphate + Pyruvate  (chloroplast)
   Genes: ATTul_0_3G32060 and ATTul_0_5G51470

4. ATP:D-fructose-6-phosphate 1-phosphotransferase, EC 2.7.1.11
   Adenosine 5-triphosphate + H+, proton + D-Fructose 6-phosphate + 0.226403 prot_G00439 => Adenosine 5-diphosphate + Fructose 1,6-bisphosphate  (chloroplast)
   Genes: ATTul_0_2G22310

5. ATP:3-phospho-D-glycerate 1-phosphotransferase (reversible), EC 2.7.2.3
   Adenosine 5-diphosphate + 3-Phospho-D-glyceroyl phosphate + 0.00435667 prot_G00325 => Adenosine 5-triphosphate + 3-Phosphoglycerate  (chloroplast)
   Genes: ATTul_0_1G51580

6. ATP:D-fructose-6-phosphate 1-phosphotransferase, EC 2.7.1.11
   Adenosine 5-triphosphate + H+, proton + D-Fructose 6-phosphate + 0.226306 prot_G01478 => Adenosine 5-diphosphate + Fructose 1,6-bisphosphate  (chloroplast)
   Genes: ATTul_0_5G59900

7. ATP:3-phospho-D-glycerate 1-phosphotransferase (reversible), EC 2.7.2.3
   Adenosine 5-diphosphate + 3-Phospho-D-glyceroyl phosphate + 0.00435878 prot_G00917 => Adenosine 5-triphosphate + 3-Phosphoglycerate  (chloroplast)
   Genes: ATTul_0_3G21570

8. ATP:3-phospho-D-glycerate 1-phosphotransferase, EC 2.7.2.3
   Adenosine 5-triphosphate + 3-Phosphoglycerate + 0.135432 prot_G00325 => Adenosine 5-diphosphate + 3-Phospho-D-glyceroyl phosphate  (chloroplast)
   Genes: ATTul_0_1G51580

9. D-glyceraldehyde-3-phosphate:NAD+ oxidoreductase (phosphorylating) (reversible), EC 1.2.1.12, 1.2.1.59
   NADH + H+, proton + 3-Phospho-D-glyceroyl phosphate + 0.140667 prot_G00036 => Orthophosphate + Glyceraldehyde 3-phosphate + NAD+  (chloroplast)
   Genes: ATTul_0_1G25090

10. D-glyceraldehyde-3-phosphate aldose-ketose-isomerase, EC 5.3.1.1
   Glyceraldehyde 3-phosphate + 0.00227774 prot_G00572 => glycerone phosphate  (chloroplast)
   Genes: ATTul_0_2G21180

11. D-glyceraldehyde-3-phosphate aldose-ketose-isomerase (reversible), EC 5.3.1.1
   glycerone phosphate + 0.00711163 prot_G00572 => Glyceraldehyde 3-phosphate  (chloroplast)
   Genes: ATTul_0_2G21180

12. D-glyceraldehyde-3-phosphate:NAD+ oxidoreductase (phosphorylating), EC 1.2.1.12, 1.2.1.59
   Orthophosphate + Glyceraldehyde 3-phosphate + NAD+ + 0.0862292 prot_G00036 => NADH + H+, proton + 3-Phospho-D-glyceroyl phosphate  (chloroplast)
   Genes: ATTul_0_1G25090

13. D-glyceraldehyde-3-phosphate:NAD+ oxidoreductase (phosphorylating) (reversible), EC 1.2.1.12, 1.2.1.59
   NADH + H+, proton + 3-Phospho-D-glyceroyl phosphate + 0.140475 prot_G00385 => Orthophosphate + Glyceraldehyde 3-phosphate + NAD+  (chloroplast)
   Genes: ATTul_0_1G71750

14. D-glyceraldehyde-3-phosphate:NAD+ oxidoreductase (phosphorylating), EC 1.2.1.12, 1.2.1.59
   Orthophosphate + Glyceraldehyde 3-phosphate + NAD+ + 0.0861111 prot_G00385 => NADH + H+, proton + 3-Phospho-D-glyceroyl phosphate  (chloroplast)
   Genes: ATTul_0_1G71750

15. D-fructose-1,6-bisphosphate D-glyceraldehyde-3-phosphate-lyase (glycerone-phosphate-forming) (reversible), EC 4.1.2.13
   4 H+, proton + glycerone phosphate + Glyceraldehyde 3-phosphate + 1.22417 prot_G00484 => Fructose 1,6-bisphosphate  (chloroplast)
   Genes: ATTul_0_2G10320

16. D-Fructose-1,6-bisphosphate 1-phosphohydrolase, EC 3.1.3.11
   H2O, water + Fructose 1,6-bisphosphate + 4.18011 prot_G00896 => Orthophosphate + 2 H+, proton + D-Fructose 6-phosphate  (chloroplast)
   Genes: ATTul_0_3G49050

17. D-fructose-1,6-bisphosphate D-glyceraldehyde-3-phosphate-lyase (glycerone-phosphate-forming) (reversible), EC 4.1.2.13
   4 H+, proton + glycerone phosphate + Glyceraldehyde 3-phosphate + 1.24014 prot_G00618 => Fructose 1,6-bisphosphate  (chloroplast)
   Genes: ATTul_0_2G21350

18. D-fructose-1,6-bisphosphate D-glyceraldehyde-3-phosphate-lyase (glycerone-phosphate-forming), EC 4.1.2.13
   Fructose 1,6-bisphosphate + 0.151835 prot_G00484 => 4 H+, proton + glycerone phosphate + Glyceraldehyde 3-phosphate  (chloroplast)
   Genes: ATTul_0_2G10320

19. D-fructose-1,6-bisphosphate D-glyceraldehyde-3-phosphate-lyase (glycerone-phosphate-forming) (reversible), EC 4.1.2.13
   4 H+, proton + glycerone phosphate + Glyceraldehyde 3-phosphate + 1.24274 prot_G01101 => Fructose 1,6-bisphosphate  (chloroplast)
   Genes: ATTul_0_4G46450

20. D-fructose-1,6-bisphosphate D-glyceraldehyde-3-phosphate-lyase (glycerone-phosphate-forming), EC 4.1.2.13
   Fructose 1,6-bisphosphate + 0.153816 prot_G00618 => 4 H+, proton + glycerone phosphate + Glyceraldehyde 3-phosphate  (chloroplast)
   Genes: ATTul_0_2G21350

21. D-fructose-1,6-bisphosphate D-glyceraldehyde-3-phosphate-lyase (glycerone-phosphate-forming), EC 4.1.2.13
   Fructose 1,6-bisphosphate + 0.154139 prot_G01101 => 4 H+, proton + glycerone phosphate + Glyceraldehyde 3-phosphate  (chloroplast)
   Genes: ATTul_0_4G46450

22. alpha-D-Glucose 6-phosphate ketol-isomerase (reversible), EC 5.3.1.9
   D-Fructose 6-phosphate + 0.0239154 prot_G01107 => alpha-D-Glucose 6-phosphate  (chloroplast)
   Genes: ATTul_0_4G31990

23. alpha-D-Glucose 6-phosphate ketol-isomerase, EC 5.3.1.9
   alpha-D-Glucose 6-phosphate + 0.00466817 prot_G01107 => D-Fructose 6-phosphate  (chloroplast)
   Genes: ATTul_0_4G31990

24. ATP:3-phospho-D-glycerate 1-phosphotransferase, EC 2.7.2.3
   Adenosine 5-triphosphate + 3-Phosphoglycerate + 0.135498 prot_G00917 => Adenosine 5-diphosphate + 3-Phospho-D-glyceroyl phosphate  (chloroplast)
   Genes: ATTul_0_3G21570

25. D-phosphoglycerate 2,3-phosphomutase (reversible), EC 5.4.2.11, 5.4.2.12
   3-Phosphoglycerate + 0.01638 prot_G00055 => 2-Phosphoglycerate  (chloroplast)
   Genes: ATTul_0_1G30610

26. 2-phospho-D-glycerate hydro-lyase (phosphoenolpyruvate-forming), EC 4.2.1.11
   2-Phosphoglycerate + 0.0517645 prot_G00368 => H2O, water + Phosphoenolpyruvate  (chloroplast)
   Genes: ATTul_0_1G66540

27. 2-phospho-D-glycerate hydro-lyase (phosphoenolpyruvate-forming) (reversible), EC 4.2.1.11
   H2O, water + Phosphoenolpyruvate + 0.349452 prot_G00368 => 2-Phosphoglycerate  (chloroplast)
   Genes: ATTul_0_1G66540

28. D-phosphoglycerate 2,3-phosphomutase, EC 5.4.2.11, 5.4.2.12
   2-Phosphoglycerate + 0.00271293 prot_G00055 => 3-Phosphoglycerate  (chloroplast)
   Genes: ATTul_0_1G30610

29. D-phosphoglycerate 2,3-phosphomutase (reversible), EC 5.4.2.11, 5.4.2.12
   3-Phosphoglycerate + 0.016358 prot_G00349 => 2-Phosphoglycerate  (chloroplast)
   Genes: ATTul_0_1G70340

30. D-phosphoglycerate 2,3-phosphomutase, EC 5.4.2.11, 5.4.2.12
   2-Phosphoglycerate + 0.00270929 prot_G00349 => 3-Phosphoglycerate  (chloroplast)
   Genes: ATTul_0_1G70340

Genes: ATTul_0_1G39020, ATTul_0_3G32060, ATTul_0_5G51470, ATTul_0_1G66540, ATTul_0_2G22310, ATTul_0_5G59900, ATTul_0_3G49050, ATTul_0_2G21180, ATTul_0_1G25090, ATTul_0_1G71750, ATTul_0_2G10320, ATTul_0_2G21350, ATTul_0_4G46450, ATTul_0_1G51580, ATTul_0_3G21570, ATTul_0_1G30610, ATTul_0_1G70340, ATTul_0_4G31990

Subsystem: MetaCyc:glycolysis I (from glucose 6-phosphate)